Purine metabolism in Clostridioides difficile BJ08
Subsystem of 1224745.3 (emmamglass/PATHGENN), a genome-scale metabolic model of Clostridioides difficile BJ08. It holds 77 reactions and 110 genes.
The model file names no subsystems; reactions are grouped by the subsystem or pathway that their identifiers have in BiGG, VMH, KEGG or MetaCyc, so a group may be only a fragment of its pathway.
The model names genes by KEGG entries, such as ter:Tery_3412. These are probably homologs, not this organism's own genes.

- ATP => cAMP + PPi + H+ in the cytosol. Adenylate Cyclase, Nucleus (EC 4.6.1.1), encoded by ter:Tery_3412 or aba:Acid345_2395 or dsf:UWK_00157 or hhg:XM38_019390 or lbo:LBWT_16550 or oxy:HCG48_15465 or lep:Lepto7376_1083 or spkc:KC8_06955 or mic:Mic7113_5472 or moc:BB934_28650 or len:LEP3755_10520 or rga:RGR602_CH00817 or ssan:NX02_18145 or arp:NIES39_E02730 or lfs:HFV01_24045 or arp:NIES39_A07050 or cap:CLDAP_05270 or bof:FQV39_14950 or sulr:B649_05835.
- H2O + cAMP => AMP + H+ in the cytosol. Adenosine 3',5'-Phosphate 5'-Nucleotidohydrolase, Nucleus (EC 3.1.4.17, 3.1.4.53), encoded by nir:NSED_07505 or niw:Nisw_07075 or ccoh:SAMEA4530647_0482 or fsy:FsymDg_3445.
- GTP => cGMP + PPi + H+ in the cytosol. Guanylate Cyclase, Nucleus (EC 4.6.1.1, 4.6.1.2), encoded by ter:Tery_3412 or aba:Acid345_2395 or dsf:UWK_00157 or hhg:XM38_019390 or lbo:LBWT_16550 or oxy:HCG48_15465 or lep:Lepto7376_1083 or spkc:KC8_06955 or mic:Mic7113_5472 or moc:BB934_28650 or len:LEP3755_10520 or rga:RGR602_CH00817 or ssan:NX02_18145 or arp:NIES39_E02730 or lfs:HFV01_24045 or arp:NIES39_A07050 or cap:CLDAP_05270 or bof:FQV39_14950 or sulr:B649_05835.
- ADPribose + H2O => ribose-5-phosphate + AMP + 2 H+ in the cytosol. Adp-Ribose Pyrophosphatase (EC 3.6.1.-, 3.6.1.13, 3.6.1.21), encoded by mla:Mlab_0185 or ebi:EbC_41970 or cck:Ccar_25680 or cdf:CD630_12200 or cdf:CD630_17650.
- XppppX + H2O => XTP + H+ + XMP in the cytosol. P1,P4-Bis(5'-nucleosyl)-tetraphosphate nucleotidohydrolase (EC 3.6.1.17), encoded by tth:TT_C1859.
- IMP + H2O + NAD <=> XMP + NADH + H+ in the cytosol. IMP dehydrogenase (EC 1.1.1.205), encoded by cdf:CD630_23350 or mru:mru_1208 or nir:NSED_00660 or mka:MK1600 or mfs:MFS40622_0148.
- ATP + NH3 + XMP => PPi + AMP + 3 H+ + GMP in the cytosol. Gmp Synthetase (EC 6.3.4.1, 6.3.5.2), encoded by cdf:CD630_01980.
- H2O + GMP <=> Phosphate + Guanosine in the cytosol. 5'-AMP nucleotidase (EC 3.1.3.5), encoded by cck:Ccar_23420 or caqu:CAQU_08040 or orm:HTY61_18995 or paeh:H70357_07035 or cdf:CD630_25370.
- H2O + Guanosine <=> Guanine + beta-D-Ribofuranose in the cytosol. Guanosine ribohydrolase (EC 3.2.2.1), encoded by cdc:CD196_1605.
- Guanine + Ribose 1-phosphate => Guanosine + Phosphate in the cytosol. Purine Nucleoside Phosphorylase (EC 2.4.2.1, 2.4.2.15), encoded by cdf:CD630_16600 or cdc:CD196_1084 or ols:Olsu_1422.
- H2O + H+ + Guanine => NH3 + XAN in the cytosol. Guanine Deaminase (EC 3.5.4.3), encoded by cdc:CD196_1585.
- XAN + H2O + NAD <=> Urate + NADH + H+ in the cytosol. Xanthine Dehydrogenase (EC 1.1.1.204, 1.17.1.4), encoded by fpla:A4U99_00270 or bsu:BSU32510 or ssm:Spirs_2729 or mta:Moth_1999 or rob:CK5_30690.
- NADH + O2 + H+ + Urate => 5-Hydroxyisourate + H2O + NAD in the cytosol. Urate,Nadh:Oxygen Oxidoreductase (5-Hydroxyisourate Forming) (EC 1.14.13.113), encoded by kgy:EHF36_08190.
- HYXN + H2O + NAD <=> NADH + H+ + XAN in the cytosol. Hypoxanthine:Nad+ Oxidoreductase (EC 1.17.1.4), encoded by fpla:A4U99_00270 or bsu:BSU32510 or ssm:Spirs_2729 or mta:Moth_1999 or rob:CK5_30690.
- XAN + Ribose 1-phosphate => Xanthosine + Phosphate in the cytosol. Xanthosine:Orthophosphate Ribosyltransferase (EC 2.4.2.-, 2.4.2.1), encoded by cdf:CD630_16600 or cdc:CD196_1084 or ols:Olsu_1422.
- H2O + Xanthosine <=> D-Ribose + XAN in the cytosol. RXN0-363 (EC 3.2.2.1, 3.2.2.8), encoded by cdc:CD196_1605.
- PRPP + XAN => PPi + H+ + XMP in the cytosol. Xmp:Pyrophosphate Phosphoribosyltransferase (EC 2.4.2.22, 2.4.2.8), encoded by cdf:CD630_26910 or cdf:CD630_32310 or cdf:CD630_23300 or esg:EsVE80_15250.
- H2O + ATP + L-Glutamine + XMP => PPi + AMP + L-Glutamate + 3 H+ + GMP in the cytosol. GMP synthase (EC 6.3.5.2), encoded by cdf:CD630_01980.
- ATP + H+ + GMP <=> ADP + GDP in the cytosol. Guanylate Kinase (EC 2.7.4.8), encoded by cdf:CD630_25880.
- H2O + XMP => Phosphate + Xanthosine in the cytosol. Xanthosine 5'-Phosphate Phosphohydrolase (EC 3.1.3.5), encoded by cck:Ccar_23420 or caqu:CAQU_08040 or orm:HTY61_18995 or paeh:H70357_07035 or cdf:CD630_25370.
- Guanine + deoxyribose-1-phosphate => Deoxyguanosine + Phosphate in the cytosol. Deoxyguanosine:orthophosphate ribosyltransferase (EC 2.4.2.1, 2.4.2.4), encoded by cdc:CD196_1084 or ols:Olsu_1422.
- PRPP + Guanine => PPi + H+ + GMP in the cytosol. Diphosphate 5-Phospho-Alpha-D-Ribosyltransferase (EC 2.4.2.22, 2.4.2.7, 2.4.2.8), encoded by syf:Synpcc7942_2454 or cdf:CD630_26910 or cdf:CD630_32310 or cdf:CD630_23300 or cdf:CD630_27450 or esg:EsVE80_15250.
- H2O + Inosine <=> HYXN + beta-D-Ribofuranose in the cytosol. Inosinase (EC 3.2.2.1, 3.2.2.2), encoded by cdc:CD196_1605.
- HYXN + Ribose 1-phosphate => Inosine + Phosphate in the cytosol. Inosine:Phosphate Alpha-D-Ribosyltransferase (EC 2.4.2.1, 2.4.2.15), encoded by cdf:CD630_16600 or cdc:CD196_1084 or ols:Olsu_1422.
- H2O + H+ + Adenosine <=> NH3 + Inosine in the cytosol. Adenosine Deaminase (EC 3.5.4.4), encoded by cdf:CD630_17470.
- H2O + IMP <=> Phosphate + Inosine in the cytosol. 5'-AMP nucleotidase (EC 3.1.3.5, 3.1.3.99), encoded by cck:Ccar_23420 or caqu:CAQU_08040 or orm:HTY61_18995 or paeh:H70357_07035 or cdf:CD630_25370.
- HYXN + deoxyribose-1-phosphate => Deoxyinosine + Phosphate in the cytosol. Deoxyinosine:orthophosphate ribosyltransferase (EC 2.4.2.1, 2.4.2.4), encoded by cdc:CD196_1084 or ols:Olsu_1422.
- H2O + H+ + Deoxyadenosine <=> NH3 + Deoxyinosine in the cytosol. Deoxyadenosine Aminohydrolase (EC 3.5.4.4), encoded by cdf:CD630_17470.
- PRPP + HYXN => PPi + H+ + IMP in the cytosol. Hypoxanthine Phosphoribosyltransferase (EC 2.4.2.8), encoded by cdf:CD630_26910 or cdf:CD630_32310.
- GTP + L-Aspartate + IMP => Phosphate + GDP + 2 H+ + Adenylosuccinate in the cytosol. ADENYLOSUCCINATE-SYNTHASE-RXN (EC 6.3.4.4), encoded by cdf:CD630_36550.
- Adenylosuccinate <=> AMP + Fumarate in the cytosol. 6-N-(1,2-dicarboxyethyl)AMP AMP-lyase (EC 4.3.2.2), encoded by cdc:CD196_1197.
- SAICAR <=> Fumarate + AICAR in the cytosol. 6-N-(1,2-Dicarboxyethyl)Amp Amp-Lyase (EC 4.3.2.2), encoded by cdc:CD196_1197.
- AICAR + 10-Formyltetrahydrofolate <=> FAICAR + Tetrahydrofolate in the cytosol. 10-Formyltetrahydrofolate:5'-phosphoribosyl-5-amino-4- (EC 2.1.2.3), encoded by cdf:CD630_08410 or cdf:CD630_02230 or lld:P620_08300.
- 10-Formyltetrahydrofolate + GAR <=> H+ + Tetrahydrofolate + N-Formyl-GAR in the cytosol. Phosphoribosylglycinamide Formyltransferase (EC 2.1.2.2), encoded by cdf:CD630_02220.
- H2O + ATP + L-Glutamine + N-Formyl-GAR => ADP + Phosphate + L-Glutamate + H+ + 5'-Phosphoribosylformylglycinamidine in the cytosol. Phosphoribosylformylglycinamidine Synthase (EC 6.3.5.3), encoded by cdf:CD630_02250 or hco:LOKO_01542.
- 5'-Phosphoribosylformylglycinamidine + ATP <=> AIR + ADP + Phosphate + H+ in the cytosol. Phosphoribosylformylglycinamidine Cyclo-Ligase (EC 6.3.3.1), encoded by bpro:PMF13cell1_05378 or erm:EYR00_11420 or clt:CM240_2724 or cdc:CD196_0231.
- FAICAR => H2O + IMP in the cytosol. IMP 1,2-hydrolase (decyclizing) (EC 2.1.2.3, 3.5.4.10), encoded by cdf:CD630_08410 or cdf:CD630_02230 or lld:P620_08300.
- H2O + H+ + Adenine <=> NH3 + HYXN in the cytosol. Adenine aminohydrolase (EC 3.5.4.2), encoded by pdf:CD630DERM_18200 or cdc:CD196_1740.
- H2O + Adenosine <=> Adenine + beta-D-Ribofuranose in the cytosol. N-Ribosyladenine Ribohydrolase (EC 3.2.2.1, 3.2.2.7), encoded by cdc:CD196_1605.
- Adenosine + Phosphate <=> Adenine + Ribose 1-phosphate in the cytosol. Purine Nucleoside Phosphorylase (EC 2.4.2.1), encoded by cdf:CD630_16600 or cdc:CD196_1084 or ols:Olsu_1422.
- Adenine + deoxyribose-1-phosphate => Deoxyadenosine + Phosphate in the cytosol. Deoxyadenosine:orthophosphate ribosyltransferase (EC 2.4.2.1), encoded by cdc:CD196_1084 or ols:Olsu_1422.
- PRPP + Adenine => PPi + AMP + H+ in the cytosol. ADENPRIBOSYLTRAN-RXN (EC 2.4.2.7, 2.4.2.8), encoded by syf:Synpcc7942_2454 or cdf:CD630_26910 or cdf:CD630_32310 or cdf:CD630_27450.
- XTP + H2O => PPi + 2 H+ + XMP in the cytosol. XTP pyrophosphohydrolase (EC 3.6.1.-, 3.6.1.19, 3.6.1.66), encoded by ntr:B0W44_04475 or fat:DVK85_12320 or cst:CLOST_0588.
- GppppG + H2O => GMP + GTP + H+ in the cytosol. Bis(5'-Nucleosyl)-Tetraphosphatase (Asymmetrical) (EC 3.6.1.17), encoded by tth:TT_C1859.
- GDP + Phosphoenolpyruvate + H+ <=> Pyruvate + GTP in the cytosol. GTP:pyruvate 2-O-phosphotransferase (EC 2.7.1.40), encoded by cdc:CD196_3170.
- dGDP + Phosphoenolpyruvate + H+ <=> dGTP + Pyruvate in the cytosol. dATP:pyruvate O2-phosphotransferase (EC 2.7.1.40), encoded by cdc:CD196_3170.
- dADP + Phosphoenolpyruvate + H+ <=> dATP + Pyruvate in the cytosol. dATP:pyruvate 2-O-phosphotransferase (EC 2.7.1.40), encoded by cdc:CD196_3170.
- H2O + dGTP => PPi + 2 H+ + dGMP in the cytosol. 2'-Deoxyguanosine 5'-triphosphate diphosphohydrolase (EC 3.6.1.-, 3.6.1.19), encoded by ntr:B0W44_04475 or fat:DVK85_12320 or cst:CLOST_0588.
- dGMP + H2O => Phosphate + Deoxyguanosine in the cytosol. 2'-Deoxyguanosine 5'-monophosphate phosphohydrolase (EC 3.1.3.5), encoded by cck:Ccar_23420 or caqu:CAQU_08040 or orm:HTY61_18995 or paeh:H70357_07035 or cdf:CD630_25370.
- ATP + H+ + dGMP <=> ADP + dGDP in the cytosol. Dgmp Phosphotransferase (EC 2.7.4.12, 2.7.4.8), encoded by cdf:CD630_25880.
- GDP + trdrd <=> H2O + dGDP + trdox in the cytosol. 2'-Deoxyguanosine 5'-diphosphate:oxidized-thioredoxin (EC 1.17.4.1), encoded by cdc:CD196_2783 or cdf:CD630_29940 or cdc:CD196_1123.
- ADP + trdrd <=> H2O + dADP + trdox in the cytosol. 2'-Deoxyadenosine 5'-diphosphate:oxidized-thioredoxin (EC 1.17.4.1), encoded by cdc:CD196_2783 or cdf:CD630_29940 or cdc:CD196_1123.
- APS + ATP => Sulfate + H+ + AppppA in the cytosol. APS:ATP adenylyltransferase (EC 2.7.7.53), encoded by mets:DK389_12320.
- AppppA + H2O <=> ATP + AMP + H+ in the cytosol. P1,P4-Bis(5'-Adenosyl)-Tetraphosphate Adenylohydrolase (EC 3.6.1.17, 3.6.1.61), encoded by tth:TT_C1859 or dpd:Deipe_3189.
- ATP + ADP => Phosphate + H+ + AppppA in the cytosol. ADP:ATP adenylyltransferase (EC 2.7.7.53), encoded by mets:DK389_12320.
- ATP + GTP <=> Guanosine 5'-triphosphate,3'-diphosphate + AMP + 2 H+ in the cytosol. Gtp Diphosphokinase (EC 2.7.6.5), encoded by cdf:CD630_03450 or aqt:FN924_06445 or cdf:CD630_27440.
- H2O + Guanosine 5'-triphosphate,3'-diphosphate => Guanosine 3',5'-bis(diphosphate) + Phosphate + H+ in the cytosol. Guanosine-5'-Triphosphate,3'-Diphosphate Pyrophosphatase (EC 3.6.1.11, 3.6.1.40), encoded by tid:Thein_0147 or cdf:CD630_34910.
- H2O + Guanosine 3',5'-bis(diphosphate) => PPi + GDP in the cytosol. Guanosine-3',5'-bis(diphosphate) 3'-pyrophosphohydrolase (EC 3.1.7.2), encoded by cdf:CD630_27440.
- PPi + APS => ATP + Sulfate in the cytosol. Sulfate Adenylyltransferase (EC 2.7.7.4), encoded by ebi:EbC_35320 or rpd:RPD_1153 or cace:CACET_c13400 or dvn:HQ394_03370 or siw:GH266_22410.
- 2',3'-Cyclic GMP + H2O <=> Gp + H+ in the cytosol. 2',3'-Cyclic GMP 3'-nucleotidohydrolase (EC 3.1.4.16), encoded by cck:Ccar_23420 or psor:RSJ16_04590 or psor:RSJ16_04585.
- H2O + Gp => Phosphate + Guanosine in the cytosol. 3'-nucleotidase (GMP) (EC 3.1.3.6), encoded by cck:Ccar_23420 or psor:RSJ16_04590 or psor:RSJ16_04585.
- 2',3'-Cyclic AMP + H2O <=> 3'-AMP + H+ in the cytosol. 2',3'-Cyclic AMP 3'-nucleotidohydrolase (EC 3.1.4.16), encoded by cck:Ccar_23420 or psor:RSJ16_04590 or psor:RSJ16_04585.
- H2O + 3'-AMP => Phosphate + Adenosine in the cytosol. 3'-Adenosine monophosphate phosphohydrolase (EC 3.1.3.6), encoded by cck:Ccar_23420 or psor:RSJ16_04590 or psor:RSJ16_04585.
- H2O + AMP => Phosphate + Adenosine in the cytosol. 5'-Nucleotidase (EC 3.1.3.5), encoded by cck:Ccar_23420 or caqu:CAQU_08040 or orm:HTY61_18995 or paeh:H70357_07035 or cdf:CD630_25370.
- dAMP + H2O => Phosphate + Deoxyadenosine in the cytosol. 2'-Deoxyadenosine 5'-monophosphate phosphohydrolase (EC 3.1.3.5), encoded by cck:Ccar_23420 or caqu:CAQU_08040 or orm:HTY61_18995 or paeh:H70357_07035 or cdf:CD630_25370.
- H2O + L-Glutamine + PRPP => 5-Phosphoribosylamine + PPi + L-Glutamate + H+ in the cytosol. Glutamine Ribosylpyrophosphate 5-Phosphate Amidotransferase (EC 2.4.2.14), encoded by cdf:CD630_02200.
- ATP + Glycine + 5-Phosphoribosylamine => ADP + Phosphate + H+ + GAR in the cytosol. Phosphoribosylglycinamide Synthetase (EC 6.3.4.13), encoded by cdf:CD630_02240.
- ATP + APS <=> ADP + 3-phosphoadenylylsulfate + H+ in the cytosol. Adenylylsulfate Kinase (EC 2.7.1.25), encoded by rpd:RPD_1153 or cace:CACET_c13400 or dvn:HQ394_03370 or siw:GH266_22410.
- 5-Amino-4-imidazolecarboxyamide + PRPP => AICAR + PPi + H+ in the cytosol. 1-(5'-Phosphoribosyl)-5-Amino-4-Imidazolecarboxamide:Pyrophosphate Phosphoribosyltransferase (EC 2.4.2.7), encoded by syf:Synpcc7942_2454 or cdf:CD630_27450.
- Allantoate + H2O + 2 H+ <=> Ureidoglycine + CO2 + NH3 in the cytosol. Allantoate deiminase (EC 3.5.3.9), encoded by cdc:CD196_1897.
- H2O + ATP => ADP + Phosphate + H+ in the cytosol. 3.6.4.9-RXN (EC 3.6.1.15, 3.6.1.3, 3.6.1.5), encoded by play:DNR44_009970 or lacs:H4075_07010 or ssg:Selsp_1416 or saf:SULAZ_1426 or aaxa:NCTC10138_00241 or dvl:Dvul_0060 or cdc:CD196_1979 or cia:BEN51_12455.
- 5'-Phosphoribosyl-4-carboxy-5-aminoimidazole => 5-phosphoribosyl-5-carboxyaminoimidazole + H+ in the cytosol. 5-carboxyamino-1-(5-phospho-D-ribosyl)imidazole carboxymutase (EC 5.4.99.18), encoded by cdf:CD630_02180 or ppn:Palpr_2856.
- ATP + L-Aspartate + 5'-Phosphoribosyl-4-carboxy-5-aminoimidazole => ADP + Phosphate + 2 H+ + SAICAR in the cytosol. Phosphoribosylaminoimidazole-Succinocarboxamide Synthetase (EC 6.3.2.6), encoded by cdf:CD630_02190 or cdf:CD630_04890.
- dITP + H2O => dIMP + PPi + 2 H+ in the cytosol. 2'-Deoxyinosine-5'-triphosphate pyrophosphohydrolase (EC 3.6.1.-, 3.6.1.19), encoded by ntr:B0W44_04475 or fat:DVK85_12320 or cst:CLOST_0588.
- H2O + GTP => PPi + 2 H+ + GMP in the cytosol. GTP diphosphohydrolase (diphosphate-forming) (EC 3.6.1.19, 3.6.1.8), encoded by ntr:B0W44_04475 or fat:DVK85_12320 or cst:CLOST_0588.
- H2O + ITP => PPi + 2 H+ + IMP in the cytosol. Inosine 5'-triphosphate pyrophosphohydrolase (EC 3.6.1.-, 3.6.1.19, 3.6.1.8), encoded by ntr:B0W44_04475 or fat:DVK85_12320 or cst:CLOST_0588.
- ApppA + H2O => ADP + AMP + H+ in the cytosol. Bis(5'-Adenosyl)-Triphosphatase (EC 3.6.1.29), encoded by kdi:Krodi_0287.

Genes: ter:Tery_3412, aba:Acid345_2395, dsf:UWK_00157, hhg:XM38_019390, lbo:LBWT_16550, oxy:HCG48_15465, lep:Lepto7376_1083, spkc:KC8_06955, mic:Mic7113_5472, moc:BB934_28650, len:LEP3755_10520, rga:RGR602_CH00817, ssan:NX02_18145, arp:NIES39_E02730, lfs:HFV01_24045, arp:NIES39_A07050, cap:CLDAP_05270, bof:FQV39_14950, sulr:B649_05835, fpla:A4U99_00270, bsu:BSU32510, ssm:Spirs_2729, mta:Moth_1999, rob:CK5_30690, cdf:CD630_23350, mru:mru_1208, nir:NSED_00660, mka:MK1600, mfs:MFS40622_0148, mla:Mlab_0185, ebi:EbC_41970, cck:Ccar_25680, cdf:CD630_12200, cdf:CD630_17650, tth:TT_C1859, dpd:Deipe_3189, cdc:CD196_3170, mets:DK389_12320, cdf:CD630_16600, cdc:CD196_1084, ols:Olsu_1422, cdf:CD630_03450, aqt:FN924_06445, cdf:CD630_27440, tid:Thein_0147, cdf:CD630_34910, cdc:CD196_1585, cdf:CD630_01980, ebi:EbC_35320, rpd:RPD_1153, cace:CACET_c13400, dvn:HQ394_03370, siw:GH266_22410, cdf:CD630_17470, cdf:CD630_02220, cdf:CD630_08410, cdf:CD630_02230, lld:P620_08300, cdc:CD196_1197, cdf:CD630_36550, cdc:CD196_2783, cdf:CD630_29940, cdc:CD196_1123, kgy:EHF36_08190, cck:Ccar_23420, psor:RSJ16_04590, psor:RSJ16_04585, caqu:CAQU_08040, orm:HTY61_18995, paeh:H70357_07035, cdf:CD630_25370, cdf:CD630_02200, syf:Synpcc7942_2454, cdf:CD630_26910, cdf:CD630_32310, cdf:CD630_27450, cdf:CD630_23300, esg:EsVE80_15250, cdf:CD630_25880, cdc:CD196_1897, play:DNR44_009970, lacs:H4075_07010, ssg:Selsp_1416, saf:SULAZ_1426, aaxa:NCTC10138_00241, dvl:Dvul_0060, cdc:CD196_1979, cia:BEN51_12455, cdf:CD630_02180, ppn:Palpr_2856, cdf:CD630_02190, cdf:CD630_04890, bpro:PMF13cell1_05378, erm:EYR00_11420, clt:CM240_2724, cdc:CD196_0231, nir:NSED_07505, niw:Nisw_07075, ccoh:SAMEA4530647_0482, fsy:FsymDg_3445, pdf:CD630DERM_18200, cdc:CD196_1740, ntr:B0W44_04475, fat:DVK85_12320, cst:CLOST_0588, cdf:CD630_02250, hco:LOKO_01542, cdc:CD196_1605, cdf:CD630_02240, kdi:Krodi_0287